SRR9274971.asm1 (Gibbons-Lab/2021_microbiome_course_data): Galactose metabolism
Organism: an organism or community that the file does not name
5 reactions and 4 genes.
The model file names no subsystems; reactions are grouped by the subsystem or pathway that their identifiers have in BiGG, VMH, KEGG or MetaCyc, so a group may be only a fragment of its pathway.

reaction | equation | compartment | EC | gene rule | PMID
GAL6PI: Galactose-6-phosphate isomerase | D-Galactose 6-phosphate <=> D-Tagatose 6-phosphate | cytosol | - | k141_208_9 | -
CT6PT | CTP + D-Tagatose 6-phosphate => CDP + H+ + D-Tagatose 1,6-biphosphate | cytosol | - | k141_178_50 | -
UT6PT | D-Tagatose 6-phosphate + UTP => H+ + D-Tagatose 1,6-biphosphate + UDP | cytosol | - | k141_178_50 | -
GALT: Galactose 1 phosphate uridylyltransferase | Alpha-D-Galactose 1-phosphate + H+ + UTP <=> Diphosphate + UDPgalactose | cytosol | 2.7.7.10, 2.7.7.64 | k141_735_11 | -
RAFGH: Raffinose galactohydrolase | H2O + Raffinose => D-Galactose + Sucrose | cytosol | 3.2.1.22 | k141_327_9 | -